One subsystem of SRR9220035.asm1 (Gibbons-Lab/2021_microbiome_course_data), a genome-scale metabolic model of an organism or community that the file does not name: 3 reactions and 3 genes.
The model file names no subsystems; reactions are grouped by the subsystem or pathway that their identifiers have in BiGG, VMH, KEGG or MetaCyc, so a group may be only a fragment of its pathway.

1. Acetolactate synthase (step 2)
   2-(alpha-Hydroxyethyl)thiamine diphosphate + Pyruvate -> (S)-2-Acetolactate + Thiamine diphosphate  (cytosol)
   Genes: k141_31_1091 or k141_31_1092

2. Ketol-acid reductoisomerase
   (S)-2-Aceto-2-hydroxybutanoate -> (R)-3-Hydroxy-3-methyl-2-oxopentanoate  (cytosol)
   Genes: k141_28_87

3. Ketol-acid reductoisomerase, (R)-2,3-Dihydroxy-3-methylpentanoate forming
   (R)-3-Hydroxy-3-methyl-2-oxopentanoate + H+ + NADPH -> (R)-2,3-Dihydroxy-3-methylpentanoate + NADP+  (cytosol)
   Genes: k141_28_87

Subsystem: Amino acid metabolism: Valine, Leucine and Isoleucine biosynthesis